A KEGG organism pathway
Organism: Sulfolobus sp. E11-6 (Prokaryotes > Archaea > Thermoproteota > Sulfolobus)
Projected from a reference pathway through KEGG orthologs, so not all of it need apply to this organism.

Reaction sequence 1:
Step 1: Oxaloacetate + Acetyl-CoA => Citrate. Citrate + CoA <=> Acetyl-CoA + H2O + Oxaloacetate (R00351, EC 2.3.3.1). Catalysed by citrate synthase: GFS33_06325.
Step 2: Citrate => Isocitrate. Citrate <=> cis-Aconitate + H2O (R01325, EC 4.2.1.3). Catalysed by aconitate hydratase: acnA (GFS33_11890). Then: Isocitrate <=> cis-Aconitate + H2O (R01900, EC 4.2.1.3). Catalysed by aconitate hydratase: acnA. Alternatively: Citrate <=> Isocitrate (R01324, EC 4.2.1.3). Catalysed by aconitate hydratase: acnA.
Step 3: Isocitrate => 2-Oxoglutarate. Isocitrate + NADP+ <=> Oxalosuccinate + NADPH + H+ (R01899, EC 1.1.1.42). Catalysed by isocitrate dehydrogenase: GFS33_06735. Then: Oxalosuccinate <=> 2-Oxoglutarate + CO2 (R00268, EC 1.1.1.42). Catalysed by isocitrate dehydrogenase: GFS33_06735. Alternatively: Isocitrate + NADP+ <=> 2-Oxoglutarate + CO2 + NADPH + H+ (R00267, EC 1.1.1.42). Catalysed by isocitrate dehydrogenase: GFS33_06735.

Reaction sequence 2:
Step 1: D-Fructose 6-phosphate <=> D-arabino-Hex-3-ulose 6-phosphate. D-arabino-Hex-3-ulose 6-phosphate <=> D-Fructose 6-phosphate (R05339, EC 5.3.1.27). Catalysed by 6-phospho-3-hexuloisomerase: hxlB (GFS33_02695).
Step 2: D-arabino-Hex-3-ulose 6-phosphate <=> D-Ribulose 5-phosphate. D-Ribulose 5-phosphate + Formaldehyde <=> D-arabino-Hex-3-ulose 6-phosphate (R05338, EC 4.1.2.43). Catalysed by 3-hexulose-6-phosphate synthase: GFS33_02415.
Step 3: D-Ribulose 5-phosphate <=> D-Ribose 5-phosphate. D-Ribose 5-phosphate <=> D-Ribulose 5-phosphate (R01056, EC 5.3.1.6). Catalysed by ribose 5-phosphate isomerase A: rpiA (GFS33_12405).

Reaction sequence 3:
Step 1: Carbamoyl phosphate + L-Ornithine => L-Citrulline. Carbamoyl phosphate + L-Ornithine <=> Orthophosphate + L-Citrulline (R01398, EC 2.1.3.3). Catalysed by ornithine carbamoyltransferase: argF (GFS33_12925).
Step 2: L-Citrulline + L-Aspartate => N-(L-Arginino)succinate. ATP + L-Citrulline + L-Aspartate <=> AMP + Diphosphate + N-(L-Arginino)succinate (R01954, EC 6.3.4.5). Catalysed by argininosuccinate synthase: GFS33_00320.
Step 3: N-(L-Arginino)succinate => L-Arginine + Fumarate. N-(L-Arginino)succinate <=> Fumarate + L-Arginine (R01086, EC 4.3.2.1). Catalysed by argininosuccinate lyase: argH (GFS33_00315).

Reaction sequence 4 (genes listed for only part of it):
Step 1: Pyruvate => (S)-2-Acetolactate. (S)-2-Acetolactate + CO2 <=> 2 Pyruvate (R00226, EC 2.2.1.6). Catalysed by acetolactate synthase I/II/III large subunit: GFS33_00605, GFS33_03525, GFS33_07665.
Step 2: (S)-2-Acetolactate <=> 3-Hydroxy-3-methyl-2-oxobutanoic acid (R05071, EC 1.1.1.86). Catalysed by ketol-acid reductoisomerase: ilvC (GFS33_00615).
Step 3: 3-Hydroxy-3-methyl-2-oxobutanoic acid => (R)-2,3-Dihydroxy-3-methylbutanoate. (R)-2,3-Dihydroxy-3-methylbutanoate + NADP+ <=> 3-Hydroxy-3-methyl-2-oxobutanoic acid + NADPH + H+ (R04440, EC 1.1.1.86). Catalysed by ketol-acid reductoisomerase: ilvC.
- Alternative to steps 2-3: (S)-2-Acetolactate => (R)-2,3-Dihydroxy-3-methylbutanoate. (R)-2,3-Dihydroxy-3-methylbutanoate + NADP+ <=> (S)-2-Acetolactate + NADPH + H+ (R04439, EC 1.1.1.86). Catalysed by ketol-acid reductoisomerase: ilvC.
Step 4: (R)-2,3-Dihydroxy-3-methylbutanoate => 3-Methyl-2-oxobutanoic acid. (R)-2,3-Dihydroxy-3-methylbutanoate <=> 3-Methyl-2-oxobutanoic acid + H2O (R04441, EC 4.2.1.9). Catalysed by dihydroxy-acid dehydratase: ilvD (GFS33_04000).
Step 5: 3-Methyl-2-oxobutanoic acid <=> L-Valine. Reaction R01214. No gene is listed for this step.
Step 6: New starting compound: 2-Oxobutanoate => (S)-2-Aceto-2-hydroxybutanoate. Pyruvate + 2-Oxobutanoate <=> (S)-2-Aceto-2-hydroxybutanoate + CO2 (R08648, EC 2.2.1.6). Catalysed by acetolactate synthase I/II/III large subunit: GFS33_00605, GFS33_03525, GFS33_07665.
Step 7: (S)-2-Aceto-2-hydroxybutanoate <=> (R)-3-Hydroxy-3-methyl-2-oxopentanoate (R05069, EC 1.1.1.86). Catalysed by ketol-acid reductoisomerase: ilvC.
Step 8: (R)-3-Hydroxy-3-methyl-2-oxopentanoate => (R)-2,3-Dihydroxy-3-methylpentanoate. (R)-2,3-Dihydroxy-3-methylpentanoate + NADP+ <=> (R)-3-Hydroxy-3-methyl-2-oxopentanoate + NADPH + H+ (R05068, EC 1.1.1.86). Catalysed by ketol-acid reductoisomerase: ilvC.
Step 9: (R)-2,3-Dihydroxy-3-methylpentanoate => (S)-3-Methyl-2-oxopentanoic acid. (R)-2,3-Dihydroxy-3-methylpentanoate <=> (S)-3-Methyl-2-oxopentanoic acid + H2O (R05070, EC 4.2.1.9). Catalysed by dihydroxy-acid dehydratase: ilvD.
Step 10: (S)-3-Methyl-2-oxopentanoic acid <=> L-Isoleucine. Reaction R02199. No gene is listed for this step.

Reaction sequence 5 (genes listed for only part of it):
Step 1: Phosphoenolpyruvate + D-Erythrose 4-phosphate => 2-Dehydro-3-deoxy-D-arabino-heptonate 7-phosphate. Phosphoenolpyruvate + D-Erythrose 4-phosphate + H2O <=> 2-Dehydro-3-deoxy-D-arabino-heptonate 7-phosphate + Orthophosphate (R01826, EC 2.5.1.54). Catalysed by 3-deoxy-7-phosphoheptulonate synthase: aroF (GFS33_01885).
Step 2: 2-Dehydro-3-deoxy-D-arabino-heptonate 7-phosphate => 3-Dehydroquinate. 2-Dehydro-3-deoxy-D-arabino-heptonate 7-phosphate <=> 3-Dehydroquinate + Orthophosphate (R03083, EC 4.2.3.4). Catalysed by 3-dehydroquinate synthase: GFS33_01880.
Step 3: 3-Dehydroquinate => 3-Dehydroshikimate. 3-Dehydroquinate <=> 3-Dehydroshikimate + H2O (R03084, EC 4.2.1.10). Catalysed by 3-dehydroquinate dehydratase I: GFS33_01855.
Step 4: 3-Dehydroshikimate => Shikimate. Reaction R02413. No gene is listed for this step.
Step 5: Shikimate => Shikimate 3-phosphate. ATP + Shikimate <=> ADP + Shikimate 3-phosphate (R02412, EC 2.7.1.71). Catalysed by shikimate kinase: GFS33_01865.
Step 6: Shikimate 3-phosphate => 5-O-(1-Carboxyvinyl)-3-phosphoshikimate. Phosphoenolpyruvate + Shikimate 3-phosphate <=> Orthophosphate + 5-O-(1-Carboxyvinyl)-3-phosphoshikimate (R03460, EC 2.5.1.19). Catalysed by 3-phosphoshikimate 1-carboxyvinyltransferase: aroA (GFS33_01860).
Step 7: 5-O-(1-Carboxyvinyl)-3-phosphoshikimate => Chorismate. 5-O-(1-Carboxyvinyl)-3-phosphoshikimate <=> Chorismate + Orthophosphate (R01714, EC 4.2.3.5). Catalysed by chorismate synthase: aroC (GFS33_01870).

Reaction sequence 6 (genes listed for only part of it):
Step 1: 5-Phospho-alpha-D-ribose 1-diphosphate => 1-(5-Phospho-D-ribosyl)-ATP. 1-(5-Phospho-D-ribosyl)-ATP + Diphosphate <=> ATP + 5-Phospho-alpha-D-ribose 1-diphosphate (R01071, EC 2.4.2.17). Catalysed by ATP phosphoribosyltransferase: GFS33_00535.
Step 2: 1-(5-Phospho-D-ribosyl)-ATP => Phosphoribosyl-AMP. 1-(5-Phospho-D-ribosyl)-ATP + H2O <=> Phosphoribosyl-AMP + Diphosphate (R04035, EC 3.6.1.31). Catalysed by phosphoribosyl-ATP pyrophosphohydrolase: hisE (GFS33_00510).
Step 3: Phosphoribosyl-AMP => 5-(5-Phospho-D-ribosylaminoformimino)-1-(5-phosphoribosyl)-imidazole-4-carboxamide. Phosphoribosyl-AMP + H2O <=> 5-(5-Phospho-D-ribosylaminoformimino)-1-(5-phosphoribosyl)-imidazole-4-carboxamide (R04037, EC 3.5.4.19). Catalysed by phosphoribosyl-AMP cyclohydrolase: hisI (GFS33_00500).
Step 4: 5-(5-Phospho-D-ribosylaminoformimino)-1-(5-phosphoribosyl)-imidazole-4-carboxamide <=> N-(5'-Phospho-D-1'-ribulosylformimino)-5-amino-1-(5''-phospho-D-ribosyl)-4-imidazolecarboxamide (R04640, EC 5.3.1.16). Catalysed by phosphoribosylformimino-5-aminoimidazole carboxamide ribotide isomerase: GFS33_00530.
Step 5: N-(5'-Phospho-D-1'-ribulosylformimino)-5-amino-1-(5''-phospho-D-ribosyl)-4-imidazolecarboxamide => D-erythro-1-(Imidazol-4-yl)glycerol 3-phosphate. N-(5'-Phospho-D-1'-ribulosylformimino)-5-amino-1-(5''-phospho-D-ribosyl)-4-imidazolecarboxamide + L-Glutamine <=> D-erythro-1-(Imidazol-4-yl)glycerol 3-phosphate + 1-(5'-Phosphoribosyl)-5-amino-4-imidazolecarboxamide + L-Glutamate (R04558, EC 4.3.2.10). Catalysed by imidazole glycerol-phosphate synthase subunit HisF: hisF (GFS33_00520); imidazole glycerol-phosphate synthase subunit HisH: hisH (GFS33_00505).
Step 6: D-erythro-1-(Imidazol-4-yl)glycerol 3-phosphate => 3-(Imidazol-4-yl)-2-oxopropyl phosphate. Reaction R03457. No gene is listed for this step.
Step 7: 3-(Imidazol-4-yl)-2-oxopropyl phosphate => L-Histidinol phosphate. L-Histidinol phosphate + 2-Oxoglutarate <=> 3-(Imidazol-4-yl)-2-oxopropyl phosphate + L-Glutamate (R03243, EC 2.6.1.9). Catalysed by histidinol-phosphate aminotransferase: hisC (GFS33_00540), GFS33_01130.
Step 8: L-Histidinol phosphate => L-Histidinol. Reaction R03013. No gene is listed for this step.
Step 9: L-Histidinol => L-Histidinal. Reaction R03012. No gene is listed for this step.
Step 10: L-Histidinal => L-Histidine. Reaction R01163. No gene is listed for this step.

Reaction sequence 7 (genes listed for only part of it):
Step 1: Glycerone phosphate <=> D-Glyceraldehyde 3-phosphate. D-Glyceraldehyde 3-phosphate <=> Glycerone phosphate (R01015, EC 5.3.1.1). Catalysed by triosephosphate isomerase (TIM): tpiA (GFS33_06310).
Step 2: D-Glyceraldehyde 3-phosphate <=> 3-Phospho-D-glyceroyl phosphate. D-Glyceraldehyde 3-phosphate + Orthophosphate + NAD+ <=> 3-Phospho-D-glyceroyl phosphate + NADH + H+ (R01061, EC 1.2.1.59). Catalysed by glyceraldehyde-3-phosphate dehydrogenase (NAD(P)+) (phosphorylating): GFS33_00760. Alternatively: D-Glyceraldehyde 3-phosphate + Orthophosphate + NADP+ <=> 3-Phospho-D-glyceroyl phosphate + NADPH + H+ (R01063, EC 1.2.1.59). Catalysed by glyceraldehyde-3-phosphate dehydrogenase (NAD(P)+) (phosphorylating): GFS33_00760.
Step 3: 3-Phospho-D-glyceroyl phosphate <=> 3-Phospho-D-glycerate. ATP + 3-Phospho-D-glycerate <=> ADP + 3-Phospho-D-glyceroyl phosphate (R01512, EC 2.7.2.3). Catalysed by phosphoglycerate kinase: pgk (GFS33_00755).
Step 4: 3-Phospho-D-glycerate <=> 2-Phospho-D-glycerate. 2-Phospho-D-glycerate <=> 3-Phospho-D-glycerate (R01518, EC 5.4.2.11, 5.4.2.12). Catalysed by 2,3-bisphosphoglycerate-dependent phosphoglycerate mutase: GFS33_07000; 2,3-bisphosphoglycerate-independent phosphoglycerate mutase: GFS33_01295.
Step 5: 2-Phospho-D-glycerate <=> Phosphoenolpyruvate. Reaction R00658. No gene is listed for this step.
Step 6: Phosphoenolpyruvate => Pyruvate. ATP + Pyruvate <=> ADP + Phosphoenolpyruvate (R00200, EC 2.7.1.40). Catalysed by pyruvate kinase: pyk (GFS33_12395).

Reaction sequence 8 (genes listed for only part of it):
Step 1: L-Aspartate => 4-Phospho-L-aspartate. ATP + L-Aspartate <=> ADP + 4-Phospho-L-aspartate (R00480, EC 2.7.2.4). Catalysed by aspartate kinase: GFS33_12905.
Step 2: 4-Phospho-L-aspartate => L-Aspartate 4-semialdehyde. Reaction R02291. No gene is listed for this step.
Step 3: L-Aspartate 4-semialdehyde => L-Homoserine. L-Homoserine + NAD+ <=> L-Aspartate 4-semialdehyde + NADH + H+ (R01773, EC 1.1.1.3). Catalysed by homoserine dehydrogenase: GFS33_00235. Alternatively: L-Homoserine + NADP+ <=> L-Aspartate 4-semialdehyde + NADPH + H+ (R01775, EC 1.1.1.3). Catalysed by homoserine dehydrogenase: GFS33_00235.
Step 4: L-Homoserine => O-Succinyl-L-homoserine. Reaction R01777. No gene is listed for this step.
Step 5: O-Succinyl-L-homoserine => L-Cystathionine. O-Succinyl-L-homoserine + L-Cysteine <=> L-Cystathionine + Succinate (R03260, EC 2.5.1.48). Catalysed by cystathionine gamma-synthase: GFS33_08850.
Step 6: From the product of step 3: L-Homoserine => O-Phospho-L-homoserine. ATP + L-Homoserine <=> ADP + O-Phospho-L-homoserine (R01771, EC 2.7.1.39). Catalysed by homoserine kinase: GFS33_08855.
Step 7: O-Phospho-L-homoserine => L-Cystathionine. Reaction R13363. No gene is listed for this step.
Step 8: L-Cystathionine => L-Homocysteine. Reaction R01286. No gene is listed for this step.
Step 9: L-Homocysteine => L-Methionine. 5-Methyltetrahydropteroyltri-L-glutamate + L-Homocysteine <=> Tetrahydropteroyltri-L-glutamate + L-Methionine (R04405, EC 2.1.1.14). Catalysed by 5-methyltetrahydropteroyltriglutamate--homocysteine methyltransferase: GFS33_01340, GFS33_01345.

Reaction sequence 9:
Step 1: Chorismate <=> Prephenate (R01715, EC 5.4.99.5). Catalysed by chorismate mutase / prephenate dehydrogenase: GFS33_01890.
Step 2: Prephenate => Phenylpyruvate. Prephenate <=> Phenylpyruvate + H2O + CO2 (R01373, EC 4.2.1.51). Catalysed by prephenate dehydratase: GFS33_02195.
Step 3: Phenylpyruvate => L-Phenylalanine. L-Phenylalanine + 2-Oxoglutarate <=> Phenylpyruvate + L-Glutamate (R00694, EC 2.6.1.1, 2.6.1.9). Catalysed by aspartate aminotransferase: GFS33_12825; histidinol-phosphate aminotransferase: hisC, GFS33_01130.

Reaction sequence 10:
Step 1: Chorismate => Prephenate. Reaction R01715 (GFS33_01890), as in step 1 of reaction sequence 9.
Step 2: Prephenate => 3-(4-Hydroxyphenyl)pyruvate. Prephenate + NAD+ <=> 3-(4-Hydroxyphenyl)pyruvate + CO2 + NADH + H+ (R01728, EC 1.3.1.12). Catalysed by chorismate mutase / prephenate dehydrogenase: GFS33_01890.
Step 3: 3-(4-Hydroxyphenyl)pyruvate => L-Tyrosine. L-Tyrosine + 2-Oxoglutarate <=> 3-(4-Hydroxyphenyl)pyruvate + L-Glutamate (R00734, EC 2.6.1.1, 2.6.1.9). Catalysed by aspartate aminotransferase: GFS33_12825; histidinol-phosphate aminotransferase: hisC, GFS33_01130.

Reaction sequence 11 (genes listed for only part of it):
Step 1: L-2-Aminoadipate => LysW-gamma-L-alpha-aminoadipate. L-2-Aminoadipate + alpha-Aminoadipate carrier protein LysW + ATP <=> LysW-gamma-L-alpha-aminoadipate + ADP + Orthophosphate (R09775, EC 6.3.2.43). Catalysed by [lysine-biosynthesis-protein LysW]---L-2-aminoadipate ligase: lysX (GFS33_02660).
Step 2: LysW-gamma-L-alpha-aminoadipate => LysW-gamma-L-alpha-aminoadipyl 6-phosphate. LysW-gamma-L-alpha-aminoadipate + ATP <=> LysW-gamma-L-alpha-aminoadipyl 6-phosphate + ADP (R09776, EC 2.7.2.17). Catalysed by [amino group carrier protein]-L-2-aminoadipate/L-glutamate 6-kinase: GFS33_02675.
Step 3: LysW-gamma-L-alpha-aminoadipyl 6-phosphate => LysW-gamma-L-alpha-aminoadipate 6-semialdehyde. Reaction R09777. No gene is listed for this step.
Step 4: LysW-gamma-L-alpha-aminoadipate 6-semialdehyde => LysW-gamma-L-lysine. Reaction R09778. No gene is listed for this step.
Step 5: LysW-gamma-L-lysine => L-Lysine. LysW-gamma-L-lysine + H2O <=> L-Lysine + alpha-Aminoadipate carrier protein LysW (R09779, EC 3.5.1.130). Catalysed by [amino group carrier protein]-lysine/ornithine hydrolase: GFS33_02650.

Reaction sequence 12 (genes listed for only part of it):
Step 1: D-Fructose 6-phosphate + D-Glyceraldehyde 3-phosphate <=> D-Erythrose 4-phosphate + D-Xylulose 5-phosphate (R01067, EC 2.2.1.1). Catalysed by transketolase: GFS33_01895, GFS33_01900.
Step 2: D-Erythrose 4-phosphate + D-Fructose 6-phosphate <=> Sedoheptulose 7-phosphate + D-Glyceraldehyde 3-phosphate. Reaction R08575. No gene is listed for this step.
Step 3: Sedoheptulose 7-phosphate + D-Glyceraldehyde 3-phosphate <=> D-Ribose 5-phosphate + D-Xylulose 5-phosphate (R01641, EC 2.2.1.1). Catalysed by transketolase: GFS33_01895, GFS33_01900.
Step 4: D-Xylulose 5-phosphate <=> D-Ribulose 5-phosphate. Reaction R01529. No gene is listed for this step.
Step 5: D-Ribulose 5-phosphate <=> D-Ribose 5-phosphate. Reaction R01056 (rpiA), as in step 3 of reaction sequence 2.

Reaction sequence 13 (genes listed for only part of it):
Step 1: L-Glutamate => LysW-L-glutamate. L-Glutamate + alpha-Aminoadipate carrier protein LysW + ATP <=> LysW-L-glutamate + ADP + Orthophosphate (R10929, EC 6.3.2.60). Catalysed by glutamate---[amino group carrier protein] ligase: lysX (GFS33_00300).
Step 2: LysW-L-glutamate => LysW-L-glutamyl 5-phosphate. LysW-L-glutamate + ATP <=> LysW-L-glutamyl 5-phosphate + ADP (R10930, EC 2.7.2.19). Catalysed by [amino group carrier protein]-L-2-aminoadipate/L-glutamate 6-kinase: GFS33_02675.
Step 3: LysW-L-glutamyl 5-phosphate => LysW-L-glutamate 5-semialdehyde. Reaction R10931. No gene is listed for this step.
Step 4: LysW-L-glutamate 5-semialdehyde => LysW-L-ornithine. Reaction R10932. No gene is listed for this step.
Step 5: LysW-L-ornithine => L-Ornithine. LysW-L-ornithine + H2O <=> L-Ornithine + alpha-Aminoadipate carrier protein LysW (R10933, EC 3.5.1.132). Catalysed by [amino group carrier protein]-lysine/ornithine hydrolase: GFS33_02650.

Reaction sequence 14 (genes listed for only part of it):
Step 1: Pyruvate => (R)-2-Methylmalate. Reaction R07399. No gene is listed for this step.
Step 2: (R)-2-Methylmalate => 2-Methylmaleate. (R)-2-Methylmalate <=> 2-Methylmaleate + H2O (R03896, EC 4.2.1.35). Catalysed by 3-isopropylmalate/(R)-2-methylmalate dehydratase large subunit: GFS33_08380; 3-isopropylmalate/(R)-2-methylmalate dehydratase small subunit: GFS33_08385.
Step 3: 2-Methylmaleate => D-erythro-3-Methylmalate. 2-Methylmaleate + H2O <=> D-erythro-3-Methylmalate (R03898, EC 4.2.1.35). Catalysed by 3-isopropylmalate/(R)-2-methylmalate dehydratase large subunit: GFS33_08380; 3-isopropylmalate/(R)-2-methylmalate dehydratase small subunit: GFS33_08385.
Step 4: D-erythro-3-Methylmalate => 2-Oxobutanoate. 2-Oxobutanoate + CO2 + NADH + H+ <=> D-erythro-3-Methylmalate + NAD+ (R00994, EC 1.1.1.85). Catalysed by 3-isopropylmalate dehydrogenase: GFS33_13380.

Further reactions:
- L-Aspartate 4-semialdehyde => (2S,4S)-4-Hydroxy-2,3,4,5-tetrahydrodipicolinate. L-Aspartate 4-semialdehyde + Pyruvate <=> (2S,4S)-4-Hydroxy-2,3,4,5-tetrahydrodipicolinate + H2O (R10147, EC 4.3.3.7). Catalysed by 4-hydroxy-tetrahydrodipicolinate synthase: GFS33_04170.
- L-Threonine => 2-Oxobutanoate. L-Threonine <=> 2-Oxobutanoate + Ammonia (R00996, EC 4.3.1.19). Catalysed by threonine dehydratase: GFS33_02190.
- L-Methionine => S-Adenosyl-L-methionine. Orthophosphate + Diphosphate + S-Adenosyl-L-methionine <=> ATP + L-Methionine + H2O (R00177, EC 2.5.1.6). Catalysed by S-adenosylmethionine synthetase: GFS33_02435.
- Chorismate => Anthranilate. Chorismate + Ammonia <=> Anthranilate + Pyruvate + H2O (R00985, EC 4.1.3.27). Catalysed by anthranilate synthase component I: GFS33_12840; anthranilate synthase component II: GFS33_12835.
- Chorismate => Anthranilate. Chorismate + L-Glutamine <=> Anthranilate + Pyruvate + L-Glutamate (R00986, EC 4.1.3.27). Catalysed by anthranilate synthase component I: GFS33_12840; anthranilate synthase component II: GFS33_12835.
- Anthranilate => N-(5-Phospho-D-ribosyl)anthranilate. N-(5-Phospho-D-ribosyl)anthranilate + Diphosphate <=> Anthranilate + 5-Phospho-alpha-D-ribose 1-diphosphate (R01073, EC 2.4.2.18). Catalysed by anthranilate phosphoribosyltransferase: trpD (GFS33_12850).
- 1-(2-Carboxyphenylamino)-1-deoxy-D-ribulose 5-phosphate => Indoleglycerol phosphate. 1-(2-Carboxyphenylamino)-1-deoxy-D-ribulose 5-phosphate <=> Indoleglycerol phosphate + CO2 + H2O (R03508, EC 4.1.1.48). Catalysed by indole-3-glycerol phosphate synthase: trpC (GFS33_12830).
- Indoleglycerol phosphate => L-Tryptophan. L-Serine + Indoleglycerol phosphate <=> L-Tryptophan + D-Glyceraldehyde 3-phosphate + H2O (R02722, EC 4.2.1.20). Catalysed by tryptophan synthase beta chain: GFS33_11635, GFS33_12860.
- O-Phospho-L-homoserine => L-Threonine. O-Phospho-L-homoserine + H2O <=> L-Threonine + Orthophosphate (R01466, EC 4.2.3.1). Catalysed by threonine synthase: GFS33_00940, GFS33_12900.
- D-Fructose 1,6-bisphosphate <=> D-Glyceraldehyde 3-phosphate. D-Fructose 1,6-bisphosphate <=> Glycerone phosphate + D-Glyceraldehyde 3-phosphate (R01068, EC 4.1.2.13). Catalysed by fructose 1,6-bisphosphate aldolase/phosphatase: GFS33_01975; fructose-bisphosphate aldolase, class I: GFS33_03465.
- (S)-1-Pyrroline-5-carboxylate => L-Proline. L-Proline + NADP+ <=> (S)-1-Pyrroline-5-carboxylate + NADPH + H+ (R01251, EC 1.5.1.2). Catalysed by pyrroline-5-carboxylate reductase: GFS33_00930.
- 3-Phospho-D-glycerate <=> 3-Phosphonooxypyruvate. 3-Phospho-D-glycerate + NAD+ <=> 3-Phosphonooxypyruvate + NADH + H+ (R01513, EC 1.1.1.95). Catalysed by D-3-phosphoglycerate dehydrogenase / 2-oxoglutarate reductase: GFS33_12780.
- L-Arogenate => L-Phenylalanine. L-Arogenate <=> L-Phenylalanine + H2O + CO2 (R00691, EC 4.2.1.51). Catalysed by prephenate dehydratase: GFS33_02195.
- D-Ribose 5-phosphate => 5-Phospho-alpha-D-ribose 1-diphosphate. ATP + D-Ribose 5-phosphate <=> AMP + 5-Phospho-alpha-D-ribose 1-diphosphate (R01049, EC 2.7.6.1). Catalysed by ribose-phosphate pyrophosphokinase: prs (GFS33_12115).
- 3-Methyl-2-oxobutanoic acid => alpha-Isopropylmalate. alpha-Isopropylmalate + CoA <=> Acetyl-CoA + 3-Methyl-2-oxobutanoic acid + H2O (R01213, EC 2.3.3.13). Catalysed by 2-isopropylmalate synthase: GFS33_02760, GFS33_08680, lysS (GFS33_12415).
- alpha-Isopropylmalate => (2R,3S)-3-Isopropylmalate. (2R,3S)-3-Isopropylmalate <=> alpha-Isopropylmalate (R10170, EC 4.2.1.33). Catalysed by 3-isopropylmalate/(R)-2-methylmalate dehydratase large subunit: GFS33_08380; 3-isopropylmalate/(R)-2-methylmalate dehydratase small subunit: GFS33_08385.
- (2R,3S)-3-Isopropylmalate => 4-Methyl-2-oxopentanoate. (2R,3S)-3-Isopropylmalate + NAD+ <=> 4-Methyl-2-oxopentanoate + CO2 + NADH + H+ (R10052, EC 1.1.1.85). Catalysed by 3-isopropylmalate dehydrogenase: GFS33_13380.
- L-Aspartate <=> Oxaloacetate. L-Aspartate + 2-Oxoglutarate <=> Oxaloacetate + L-Glutamate (R00355, EC 2.6.1.1). Catalysed by aspartate aminotransferase: GFS33_12825.
- L-Glutamate => L-Glutamine. ATP + L-Glutamate + Ammonia <=> ADP + Orthophosphate + L-Glutamine (R00253, EC 6.3.1.2). Catalysed by glutamine synthetase: glnA (GFS33_01575), GFS33_06460, GFS33_08520.
- Glycine <=> L-Serine. 5,10-Methylenetetrahydrofolate + Glycine + H2O <=> Tetrahydrofolate + L-Serine (R00945, EC 2.1.2.1). Catalysed by glycine hydroxymethyltransferase: GFS33_00770.
- L-Serine => Pyruvate. L-Serine <=> Pyruvate + Ammonia (R00220, EC 4.3.1.19). Catalysed by threonine dehydratase: GFS33_02190.
- (S)-1-Pyrroline-5-carboxylate => L-Proline. L-Proline + NAD+ <=> (S)-1-Pyrroline-5-carboxylate + NADH + H+ (R01248, EC 1.5.1.2). Catalysed by pyrroline-5-carboxylate reductase: GFS33_00930.

This pathway is Biosynthesis of amino acids - Sulfolobus sp. E11-6.
KEGG pathway sulo01230
Class: Pathway map

This map presents a modular architecture of the biosynthesis pathways of twenty amino acids, which may be viewed as consisting of the core part and its extensions. The core part is the KEGG module for conversion of three-carbon compounds from glyceraldehyde-3P to pyruvate, together with the pathways around serine and glycine. This KEGG module is the most conserved one in the KEGG MODULE database and is found in almost all the completely sequenced genomes. The extensions are the pathways containing the reaction modules RM001, RM033, RM032, and RM002 for biosynthesis of branched-chain amino acids (left) and basic amino acids (bottom), and the pathways for biosynthesis of histidine and aromatic amino acids (top right). It is interesting to note that the so-called essential amino acids that cannot be synthesized in human and other organisms generally appear in these extensions. Furthermore, the bottom extension of basic amino acids appears to be most divergent containing multiple pathways for lysine biosynthesis and multiple gene sets for arginine biosynthesis.

Modules complete in this genome:
- Citrate cycle, first carbon oxidation, oxaloacetate => 2-oxoglutarate (M00010)
- PRPP biosynthesis, ribose-5P => PRPP (M00005)
- Pentose phosphate pathway, archaea, fructose-6P => ribose-5P (M00580)
- Leucine biosynthesis, 2-oxoisovalerate => 2-oxoisocaproate (M00432)
- Arginine biosynthesis, ornithine => arginine (M00844)
